Membrane Lipid Metabolism in an organism or community that the file does not name
Subsystem of ModelinRefCondition_34hpp_c (bgoli/cbmpy-dev), a genome-scale metabolic model of an organism or community that the file does not name. It holds 3 reactions.
The model file names no subsystems; reactions are grouped by the subsystem or pathway that their identifiers have in BiGG, VMH, KEGG or MetaCyc, so a group may be only a fragment of its pathway.

1. beta-ketoacyl-ACP synthase, EC 2.3.1.-, 2.3.1.179, 2.3.1.180
   H+ + Malonyl-[acyl-carrier protein] + Acetyl-ACP -> CO2 + Acetoacetyl-ACP + acyl carrier protein  (cytosol)

2. Malonyl-CoA-ACP transacylase, EC 2.3.1.-, 2.3.1.0, 2.3.1.39
   acyl carrier protein + Malonyl-CoA <-> Malonyl-[acyl-carrier protein] + CoA  (cytosol)

3. beta-ketoacyl-ACP synthase (2), EC 2.3.1.180
   H+ + Malonyl-[acyl-carrier protein] + Acetyl-CoA -> CO2 + Acetoacetyl-ACP + CoA  (cytosol)